One subsystem of Path2Models BMID000000142619, a genome-scale metabolic model of Mycobacterium smegmatis JS623: 3 reactions and 1 gene.
The model assigns no subsystems; reactions are grouped by the KEGG pathway of their KEGG reaction, so a group may be only a fragment of its pathway. Arrows are two-way because the pipeline did not curate directions.

1. Donor:hydrogen-peroxide oxidoreductase, EC 1.11.1.21, 1.11.1.7
   4-hydroxycinnamyl alcohol ⇌ p-hydroxyphenyl lignin  (intracellular)
   Genes: Mycsm_03461

2. Donor:hydrogen-peroxide oxidoreductase, EC 1.11.1.21, 1.11.1.7
   coniferol ⇌ guaiacyl lignin  (intracellular)
   Genes: Mycsm_03461

3. Donor:hydrogen-peroxide oxidoreductase, EC 1.11.1.21, 1.11.1.7
   sinapyl alcohol ⇌ syringal lignin  (intracellular)
   Genes: Mycsm_03461

Subsystem: Phenylpropanoid biosynthesis